BiGGr 562_13960: Transport, Inner Membrane (part 2 of 2)
Organism: Escherichia coli (genome 562.13960)
301 reactions and 280 genes.
The model file names no subsystems; reactions are grouped by the subsystem or pathway that their identifiers have in BiGG, VMH, KEGG or MetaCyc, so a group may be only a fragment of its pathway.

159. Na+/myo-inositol symporter (periplasm) (INOSTt4pp)
   myo-inositol [periplasm] + sodium(1+) [periplasm] → myo-inositol [cytosol] + sodium(1+) [cytosol]
   Genes: JNBFECAK_03673

160. L-methionine R-oxide transport via ABC system (periplasm) (METSOX2abcpp)
   ATP(4-) [cytosol] + H2O [cytosol] + L-methionine (R)-S-oxide [periplasm] → ADP(3-) [cytosol] + hydron [cytosol] + L-methionine (R)-S-oxide [cytosol] + phosphate [cytosol]

161. methanesulfonate transport via ABC system (periplasm) (MSO3abcpp)
   ATP(4-) [cytosol] + H2O [cytosol] + methanesulfonate [periplasm] → ADP(3-) [cytosol] + hydron [cytosol] + methanesulfonate [cytosol] + phosphate [cytosol]
   Genes: JNBFECAK_00983 and JNBFECAK_00986 and JNBFECAK_00984

162. maltose transport via ABC system (periplasm) (MALTabcpp), EC 3.6.3.19
   ATP(4-) [cytosol] + H2O [cytosol] + maltose [periplasm] → ADP(3-) [cytosol] + hydron [cytosol] + maltose [cytosol] + phosphate [cytosol]
   Genes: JNBFECAK_04026 and JNBFECAK_04029 and JNBFECAK_04025 and JNBFECAK_04027

163. Mannose-6-phosphate transport via phosphate antiport (periplasm) (MAN6Pt6_2pp)
   alpha-D-mannose 6-phosphate(2-) [periplasm] + 2 phosphate [cytosol] → alpha-D-mannose 6-phosphate(2-) [cytosol] + 2 phosphate [periplasm]
   Genes: JNBFECAK_03660

164. 2-O-alpha-mannosyl-D-glycerate transport via PEP:Pyr PTS (periplasm) (MANGLYCptspp)
   2-(alpha-D-mannosyl)-D-glycerate [periplasm] + phosphonatoenolpyruvate [cytosol] → 2-O-(6-phospho-alpha-D-mannosyl)-D-glycerate [cytosol] + pyruvate [cytosol]
   Genes: JNBFECAK_02419 and JNBFECAK_00722 and JNBFECAK_02420

165. Cobinamide transport via ABC system (uptake, periplasm) (CBIuabcpp), EC 3.6.3.33
   ATP(4-) [cytosol] + cobinamide [periplasm] + H2O [cytosol] → ADP(3-) [cytosol] + cobinamide [cytosol] + hydron [cytosol] + phosphate [cytosol]
   Genes: JNBFECAK_01717 and JNBFECAK_00153 and JNBFECAK_01715

166. mannitol transport via PEP:Pyr PTS (periplasm) (MNLptspp)
   D-mannitol [periplasm] + phosphonatoenolpyruvate [cytosol] → D-mannitol 1-phosphate(2-) [cytosol] + pyruvate [cytosol]
   Genes: (JNBFECAK_02419 and JNBFECAK_03591 and JNBFECAK_02420) or (JNBFECAK_02419 and JNBFECAK_02926 and JNBFECAK_02925 and JNBFECAK_02420) or (JNBFECAK_02419 and JNBFECAK_02695 and JNBFECAK_02693 and JNBFECAK_02694 and JNBFECAK_02420)

167. NMN permease (periplasm) (NMNPtpp)
   NMN(-) [periplasm] → NMN(-) [cytosol]
   Genes: JNBFECAK_00743

168. Pantothenate sodium symporter (periplasm) (PNTOt4pp)
   sodium(1+) [periplasm] + (R)-pantothenate [periplasm] → sodium(1+) [cytosol] + (R)-pantothenate [cytosol]
   Genes: JNBFECAK_03240

169. L-proline transport via ABC system (periplasm) (PROabcpp)
   ATP(4-) [cytosol] + H2O [cytosol] + L-proline [periplasm] → ADP(3-) [cytosol] + hydron [cytosol] + phosphate [cytosol] + L-proline [cytosol]
   Genes: JNBFECAK_02667 and JNBFECAK_02668 and JNBFECAK_02669

170. Na+/Proline-L symporter (periplasm) (PROt4pp)
   sodium(1+) [periplasm] + L-proline [periplasm] → sodium(1+) [cytosol] + L-proline [cytosol]
   Genes: JNBFECAK_01066

171. putrescine transport via ABC system (periplasm) (PTRCabcpp), EC 3.6.3.31
   ATP(4-) [cytosol] + H2O [cytosol] + 1,4-butanediammonium [periplasm] → ADP(3-) [cytosol] + hydron [cytosol] + phosphate [cytosol] + 1,4-butanediammonium [cytosol]
   Genes: (JNBFECAK_00904 and JNBFECAK_00905 and JNBFECAK_00907 and JNBFECAK_00906) or (JNBFECAK_01442 and JNBFECAK_01444 and JNBFECAK_01443 and JNBFECAK_01445) or (JNBFECAK_01172 and JNBFECAK_01173 and JNBFECAK_01171 and JNBFECAK_01170)

172. Adenosylcobalamin transport via ABC system (periplasm) (ADOCBLabcpp)
   cobamamide [periplasm] + ATP(4-) [cytosol] + H2O [cytosol] → cobamamide [cytosol] + ADP(3-) [cytosol] + hydron [cytosol] + phosphate [cytosol]
   Genes: JNBFECAK_01715 and JNBFECAK_00153 and JNBFECAK_01717

173. L-carnitine transport via ABC system (periplasm) (CRNabcpp)
   ATP(4-) [cytosol] + (R)-carnitine [periplasm] + H2O [cytosol] → ADP(3-) [cytosol] + (R)-carnitine [cytosol] + hydron [cytosol] + phosphate [cytosol]
   Genes: JNBFECAK_02669 and JNBFECAK_02667 and JNBFECAK_02668

174. crotonobetaine transport via ABC system (periplasm) (CTBTabcpp)
   ATP(4-) [cytosol] + (E)-4-(trimethylammonio)but-2-enoate [periplasm] + H2O [cytosol] → ADP(3-) [cytosol] + (E)-4-(trimethylammonio)but-2-enoate [cytosol] + hydron [cytosol] + phosphate [cytosol]
   Genes: JNBFECAK_02668 and JNBFECAK_02667 and JNBFECAK_02669

175. D-ribose transport via ABC system (periplasm) (RIBabcpp), EC 3.6.3.17
   ATP(4-) [cytosol] + H2O [cytosol] + D-ribofuranose [periplasm] → ADP(3-) [cytosol] + hydron [cytosol] + phosphate [cytosol] + D-ribofuranose [cytosol]
   Genes: (JNBFECAK_04230 and JNBFECAK_04228 and JNBFECAK_04229 and JNBFECAK_04231) or (JNBFECAK_03744 and JNBFECAK_03745 and JNBFECAK_03743 and JNBFECAK_03742) or (JNBFECAK_04087 and JNBFECAK_04085 and JNBFECAK_04086)

176. Glycerol-3-phosphate : phosphate antiporter (periplasm) (GLYC3Pt6pp)
   sn-glycerol 3-phosphate(2-) [periplasm] + phosphate [cytosol] → sn-glycerol 3-phosphate(2-) [cytosol] + phosphate [periplasm]
   Genes: JNBFECAK_02240

177. glycolate transport via sodium symport (periplasm) (GLYCLTt4pp)
   glycolate [periplasm] + sodium(1+) [periplasm] → glycolate [cytosol] + sodium(1+) [cytosol]
   Genes: JNBFECAK_04064

178. glycerol transport via channel (periplasm) (GLYCtpp)
   glycerol [cytosol] ⇌ glycerol [periplasm]
   Genes: JNBFECAK_03920

179. H2O transport via diffusion (periplasm) (H2Otpp)
   H2O [periplasm] ⇌ H2O [cytosol]
   Genes: JNBFECAK_00925

180. L-glutamine transport via ABC system (periplasm) (GLNabcpp), EC 3.6.3.21
   ATP(4-) [cytosol] + L-glutamine [periplasm] + H2O [cytosol] → ADP(3-) [cytosol] + L-glutamine [cytosol] + hydron [cytosol] + phosphate [cytosol]
   Genes: JNBFECAK_00861 and JNBFECAK_00859 and JNBFECAK_00860

181. L-glutamate transport via ABC system (periplasm) (GLUabcpp), EC 3.6.3.21
   ATP(4-) [cytosol] + L-glutamate(1-) [periplasm] + H2O [cytosol] → ADP(3-) [cytosol] + L-glutamate(1-) [cytosol] + hydron [cytosol] + phosphate [cytosol]
   Genes: JNBFECAK_00647 and JNBFECAK_00649 and JNBFECAK_00648 and JNBFECAK_00646

182. L-histidine transport via ABC system (periplasm) (HISabcpp), EC 3.6.3.21
   ATP(4-) [cytosol] + H2O [cytosol] + L-histidine zwitterion [periplasm] → ADP(3-) [cytosol] + hydron [cytosol] + L-histidine zwitterion [cytosol] + phosphate [cytosol]
   Genes: JNBFECAK_02310 and JNBFECAK_02309 and JNBFECAK_02311 and JNBFECAK_02312

183. Na+/glutamate symport (periplasm) (GLUt4pp)
   L-glutamate(1-) [periplasm] + sodium(1+) [periplasm] → L-glutamate(1-) [cytosol] + sodium(1+) [cytosol]
   Genes: JNBFECAK_03646

184. Glyceraldehyde facilitated diffusion (periplasm) (GLYALDtpp)
   D-glyceraldehyde [periplasm] ⇌ D-glyceraldehyde [cytosol]
   Genes: JNBFECAK_03920

185. D-glucose transport via PEP:Pyr PTS (periplasm) (GLCptspp)
   D-glucopyranose [periplasm] + phosphonatoenolpyruvate [cytosol] → D-glucopyranose 6-phosphate(2-) [cytosol] + pyruvate [cytosol]
   Genes: (JNBFECAK_01624 and JNBFECAK_02419 and JNBFECAK_02421 and JNBFECAK_02420) or (JNBFECAK_01148 and JNBFECAK_02420 and JNBFECAK_02419 and JNBFECAK_02421) or (JNBFECAK_01824 and JNBFECAK_02419 and JNBFECAK_01823 and JNBFECAK_01822 and JNBFECAK_02420)

186. Urea transport via facilitate diffusion (periplasm) (UREAtpp)
   carbamimidic acid [periplasm] ⇌ carbamimidic acid [cytosol]
   Genes: JNBFECAK_03920

187. sn-Glycerol 3-phosphate transport via ABC system (periplasm) (GLYC3Pabcpp), EC 3.6.3.20
   ATP(4-) [cytosol] + sn-glycerol 3-phosphate(2-) [periplasm] + H2O [cytosol] → ADP(3-) [cytosol] + sn-glycerol 3-phosphate(2-) [cytosol] + hydron [cytosol] + phosphate [cytosol]
   Genes: JNBFECAK_03435 and JNBFECAK_03434 and JNBFECAK_03436 and JNBFECAK_03433

188. D-galactose transport via ABC system (periplasm) (GALabcpp), EC 3.6.3.17
   ATP(4-) [cytosol] + alpha-D-galactose [periplasm] + H2O [cytosol] → ADP(3-) [cytosol] + alpha-D-galactose [cytosol] + hydron [cytosol] + phosphate [cytosol]
   Genes: (JNBFECAK_02147 and JNBFECAK_02148 and JNBFECAK_02149) or (JNBFECAK_04228 and JNBFECAK_04230 and JNBFECAK_04229 and JNBFECAK_04231)

189. arsenite efflux via ATP hydrolysis (periplasm) (ASO3t8pp), EC 3.6.3.16
   arsenite(3-) [cytosol] + ATP(4-) [cytosol] + H2O [cytosol] → ADP(3-) [cytosol] + arsenite(3-) [periplasm] + hydron [cytosol] + phosphate [cytosol]
   Genes: JNBFECAK_03487

190. cellobiose transport via PEP:Pyr PTS (CELBpts)
   cellobiose [extracellular space] + phosphonatoenolpyruvate [cytosol] → 6-phosphonato-beta-D-glucosyl-(1->4)-D-glucose(2-) [cytosol] + pyruvate [cytosol]
   Genes: (JNBFECAK_02706 and JNBFECAK_02420 and JNBFECAK_02419) or (JNBFECAK_02420 and JNBFECAK_01744 and JNBFECAK_01743 and JNBFECAK_01742 and JNBFECAK_02419)

191. D-mannose transport via PEP:Pyr PTS (periplasm) (MANptspp)
   D-mannopyranose [periplasm] + phosphonatoenolpyruvate [cytosol] → alpha-D-mannose 6-phosphate(2-) [cytosol] + pyruvate [cytosol]
   Genes: JNBFECAK_01824 and JNBFECAK_01823 and JNBFECAK_01822 and JNBFECAK_02420 and JNBFECAK_02419

192. maltose transport via PEP:Pyr PTS (periplasm) (MALTptspp)
   maltose [periplasm] + phosphonatoenolpyruvate [cytosol] → alpha-maltose 6'-phosphate(2-) [cytosol] + pyruvate [cytosol]
   Genes: JNBFECAK_01624 and JNBFECAK_02421 and JNBFECAK_02419 and JNBFECAK_02420

193. D-cysteine uptake via ABC system (periplasm) (CYSDabcpp)
   ATP(4-) [cytosol] + D-cysteine zwitterion [periplasm] + H2O [cytosol] → ADP(3-) [cytosol] + D-cysteine zwitterion [cytosol] + hydron [cytosol] + phosphate [cytosol]

194. D-glucose transport via ABC system (periplasm) (GLCabcpp), EC 3.6.3.17
   ATP(4-) [cytosol] + D-glucopyranose [periplasm] + H2O [cytosol] → ADP(3-) [cytosol] + D-glucopyranose [cytosol] + hydron [cytosol] + phosphate [cytosol]
   Genes: JNBFECAK_02148 and JNBFECAK_02147 and JNBFECAK_02149

195. O-Acetyl-L-serine export via facilitated transport (ACSERtpp)
   O-acetyl-L-serine [cytosol] → O-acetyl-L-serine [periplasm]
   Genes: JNBFECAK_02576 or JNBFECAK_01535

196. sn-glycerol-3-phosphoglycerol transport via ABC system (periplasm) (G3PGabcpp)
   ATP(4-) [cytosol] + sn-glycero-3-phosphoglycerol(1-) [periplasm] + H2O [cytosol] → ADP(3-) [cytosol] + sn-glycero-3-phosphoglycerol(1-) [cytosol] + hydron [cytosol] + phosphate [cytosol]
   Genes: JNBFECAK_03433 and JNBFECAK_03434 and JNBFECAK_03436 and JNBFECAK_03435

197. sn-glycerol-3-phosphoethanolamine transport via ABC system (periplasm) (G3PIabcpp)
   ATP(4-) [cytosol] + 1-(sn-glycero-3-O-phosphonato)-1D-myo-inositol [periplasm] + H2O [cytosol] → ADP(3-) [cytosol] + 1-(sn-glycero-3-O-phosphonato)-1D-myo-inositol [cytosol] + hydron [cytosol] + phosphate [cytosol]
   Genes: JNBFECAK_03433 and JNBFECAK_03434 and JNBFECAK_03436 and JNBFECAK_03435

198. sn-glycerol-3-phosphoserine transport via ABC system (periplasm) (G3PSabcpp)
   ATP(4-) [cytosol] + sn-glycero-3-phosphoserine(1-) [periplasm] + H2O [cytosol] → ADP(3-) [cytosol] + sn-glycero-3-phosphoserine(1-) [cytosol] + hydron [cytosol] + phosphate [cytosol]
   Genes: JNBFECAK_03433 and JNBFECAK_03434 and JNBFECAK_03436 and JNBFECAK_03435

199. phosphatidate transport via ABC system (n-C16:0, periplasm) (PA160abcpp)
   ATP(4-) [cytosol] + H2O [cytosol] + 1,2-dihexadecanoyl-sn-glycerol-3-phosphate(2-) [cytosol] → ADP(3-) [cytosol] + hydron [cytosol] + 1,2-dihexadecanoyl-sn-glycerol-3-phosphate(2-) [periplasm] + phosphate [cytosol]
   Genes: JNBFECAK_00964

200. D-alanyl-D-alanine (DalaDala) transport via ABC system (periplasm) (ALAALAabcpp)
   D-alanyl-D-alanine zwitterion [periplasm] + ATP(4-) [cytosol] + H2O [cytosol] → ADP(3-) [cytosol] + D-alanyl-D-alanine zwitterion [cytosol] + hydron [cytosol] + phosphate [cytosol]
   Genes: (JNBFECAK_03531 and JNBFECAK_03529 and JNBFECAK_03530 and JNBFECAK_03527 and JNBFECAK_03528) or (JNBFECAK_01489 and JNBFECAK_01488 and JNBFECAK_01485 and JNBFECAK_01487 and JNBFECAK_01486)

201. sn-glycerol-3-phosphoethanolamine transport via ABC system (periplasm) (G3PEabcpp)
   ATP(4-) [cytosol] + glycerophosphatidylethanolamine [periplasm] + H2O [cytosol] → ADP(3-) [cytosol] + glycerophosphatidylethanolamine [cytosol] + hydron [cytosol] + phosphate [cytosol]
   Genes: JNBFECAK_03433 and JNBFECAK_03434 and JNBFECAK_03436 and JNBFECAK_03435

202. sn-glycerol-3-phosphocholine transport via ABC system (periplasm) (G3PCabcpp)
   ATP(4-) [cytosol] + choline alfoscerate [periplasm] + H2O [cytosol] → ADP(3-) [cytosol] + choline alfoscerate [cytosol] + hydron [cytosol] + phosphate [cytosol]
   Genes: JNBFECAK_03433 and JNBFECAK_03434 and JNBFECAK_03436 and JNBFECAK_03435

203. 1,2 diacylglycerol transport via flipping (periplasm to cytoplasm, n-C14:1) (12DGR141tipp)
   1,2-di-(7Z-tetradecenoyl)-sn-glycerol [periplasm] → 1,2-di-(7Z-tetradecenoyl)-sn-glycerol [cytosol]

204. L-Prolinylglycine (Pro-Gly) transport via ABC system (periplasm) (PROGLYabcpp)
   ATP(4-) [cytosol] + H2O [cytosol] + L-prolinylglycine zwitterion [periplasm] → ADP(3-) [cytosol] + hydron [cytosol] + phosphate [cytosol] + L-prolinylglycine zwitterion [cytosol]
   Genes: JNBFECAK_03531 and JNBFECAK_03529 and JNBFECAK_03527 and JNBFECAK_03528 and JNBFECAK_03530

205. Fructose transport via PEP:Pyr PTS (f6p generating) (periplasm) (FRUpts2pp)
   beta-D-fructofuranose [periplasm] + phosphonatoenolpyruvate [cytosol] → beta-D-fructofuranose 6-phosphate(2-) [cytosol] + pyruvate [cytosol]
   Genes: JNBFECAK_01823 and JNBFECAK_01822 and JNBFECAK_02420 and JNBFECAK_01824 and JNBFECAK_02419

206. Glucose-6-phosphate transport via phosphate antiport (periplasm) (G6Pt6_2pp)
   D-glucopyranose 6-phosphate(2-) [periplasm] + 2 phosphate [cytosol] → D-glucopyranose 6-phosphate(2-) [cytosol] + 2 phosphate [periplasm]
   Genes: JNBFECAK_03660

207. (S)-Propane-1,2-diol facilitated transport (periplasm) (12PPDStpp)
   (S)-propane-1,2-diol [periplasm] ⇌ (S)-propane-1,2-diol [cytosol]

208. D-glucosamine transport via PEP:Pyr PTS (periplasm) (GAMptspp)
   2-ammonio-2-deoxy-D-glucopyranose [periplasm] + phosphonatoenolpyruvate [cytosol] → alpha-D-glucosamine 6-phosphate(1-) [cytosol] + pyruvate [cytosol]
   Genes: JNBFECAK_02419 and JNBFECAK_02420 and JNBFECAK_01824 and JNBFECAK_01822 and JNBFECAK_01823

209. (R)-Propane-1,2-diol facilitated transport (periplasm) (12PPDRtpp)
   (R)-propane-1,2-diol [periplasm] ⇌ (R)-propane-1,2-diol [cytosol]

210. KDO(2)-lipid IV A transport via ABC system (periplasm) (K2L4Aabcpp)
   ATP(4-) [cytosol] + H2O [cytosol] + (KDO)2-lipid IVA(6-) [cytosol] → ADP(3-) [cytosol] + hydron [cytosol] + (KDO)2-lipid IVA(6-) [periplasm] + phosphate [cytosol]
   Genes: JNBFECAK_00964

211. Fructose-6-phosphate transport via phosphate antiport (periplasm) (F6Pt6_2pp)
   beta-D-fructofuranose 6-phosphate(2-) [periplasm] + 2 phosphate [cytosol] → beta-D-fructofuranose 6-phosphate(2-) [cytosol] + 2 phosphate [periplasm]
   Genes: JNBFECAK_03660

212. propanal transport via channel (periplasm) (PPALtpp)
   propanal [cytosol] ⇌ propanal [periplasm]

213. D-Glucosamine 6-phosphate transport via phosphate antiport (periplasm) (GAM6Pt6_2pp)
   alpha-D-glucosamine 6-phosphate(1-) [periplasm] + 2 phosphate [cytosol] → alpha-D-glucosamine 6-phosphate(1-) [cytosol] + 2 phosphate [periplasm]
   Genes: JNBFECAK_03660

214. phosphatidylethanolamine transport via ABC system (n-C16:0, periplasm) (PE160abcpp)
   ATP(4-) [cytosol] + H2O [cytosol] + 1,2-dihexadecanoyl-sn-glycero-3-phosphoethanolamine zwitterion [cytosol] → ADP(3-) [cytosol] + hydron [cytosol] + 1,2-dihexadecanoyl-sn-glycero-3-phosphoethanolamine zwitterion [periplasm] + phosphate [cytosol]
   Genes: JNBFECAK_00964

215. 1,2 diacylglycerol transport via flipping (periplasm to cytoplasm, n-C14:0) (12DGR140tipp)
   1,2 ditetradecanoylglycerol [periplasm] → 1,2 ditetradecanoylglycerol [cytosol]

216. 1,2 diacylglycerol transport via flipping (periplasm to cytoplasm, n-C16:0) (12DGR160tipp)
   1,2-dipalmitoyl-sn-glycerol [periplasm] → 1,2-dipalmitoyl-sn-glycerol [cytosol]

217. 1,2 diacylglycerol transport via flipping (periplasm to cytoplasm, n-C18:0) (12DGR180tipp)
   1,2-dioctadecanoyl-sn-glycerol [periplasm] → 1,2-dioctadecanoyl-sn-glycerol [cytosol]

218. phosphatidate transport via ABC system (n-C14:0, periplasm) (PA140abcpp)
   ATP(4-) [cytosol] + H2O [cytosol] + 1,2-dimyrsitoylphosphatidate(2-) [cytosol] → ADP(3-) [cytosol] + hydron [cytosol] + 1,2-dimyrsitoylphosphatidate(2-) [periplasm] + phosphate [cytosol]
   Genes: JNBFECAK_00964

219. 1,2 diacylglycerol transport via flipping (periplasm to cytoplasm, n-C12:0) (12DGR120tipp)
   1,2-dilauroyl-sn-glycerol [periplasm] → 1,2-dilauroyl-sn-glycerol [cytosol]

220. 2-Acyl-sn-glycero-3-phosphoethanolamine (n-C14:0) transporter via facilitated diffusion (periplasm) (2AGPE140tipp)
   PE(0:0/14:0) [periplasm] → PE(0:0/14:0) [cytosol]
   Genes: JNBFECAK_02829

221. 2-Acyl-sn-glycero-3-phosphoethanolamine (n-C16:0) transporter via facilitated diffusion (periplasm) (2AGPE160tipp)
   2-hexadecanoyl-sn-glycero-3-phosphoethanolamine zwitterion [periplasm] → 2-hexadecanoyl-sn-glycero-3-phosphoethanolamine zwitterion [cytosol]
   Genes: JNBFECAK_02829

222. 2-Acyl-sn-glycero-3-phosphoethanolamine (n-C18:0) transporter via facilitated diffusion (periplasm) (2AGPE180tipp)
   2-octadecanoyl-sn-glycero-3-phosphoethanolamine [periplasm] → 2-octadecanoyl-sn-glycero-3-phosphoethanolamine [cytosol]
   Genes: JNBFECAK_02829

223. phosphatidylethanolamine transport via ABC system (n-C18:0, periplasm) (PE180abcpp)
   ATP(4-) [cytosol] + H2O [cytosol] + 1,2-distearoylphosphatidylethanolamine zwitterion [cytosol] → ADP(3-) [cytosol] + hydron [cytosol] + 1,2-distearoylphosphatidylethanolamine zwitterion [periplasm] + phosphate [cytosol]
   Genes: JNBFECAK_00964

224. L-Cysteinylglycine (Cys-Gly) transport via ABC system (periplasm) (CGLYabcpp)
   ATP(4-) [cytosol] + L-cysteinylglycine zwitterion [periplasm] + H2O [cytosol] → ADP(3-) [cytosol] + L-cysteinylglycine zwitterion [cytosol] + hydron [cytosol] + phosphate [cytosol]
   Genes: JNBFECAK_03531 and JNBFECAK_03529 and JNBFECAK_03530 and JNBFECAK_03527 and JNBFECAK_03528

225. 1,2 diacylglycerol transport via flipping (periplasm to cytoplasm, n-C16:1) (12DGR161tipp)
   1,2-di-palmitoleoyl-2-sn-glycerol [periplasm] → 1,2-di-palmitoleoyl-2-sn-glycerol [cytosol]

226. 1,2 diacylglycerol transport via flipping (periplasm to cytoplasm, n-C18:1) (12DGR181tipp)
   1,2-di-[(11Z)-octadecenoyl]glycerol [periplasm] → 1,2-di-[(11Z)-octadecenoyl]glycerol [cytosol]

227. Na+/Propionate symporter (periplasm) (PPAt4pp)
   sodium(1+) [periplasm] + propionate [periplasm] → sodium(1+) [cytosol] + propionate [cytosol]
   Genes: JNBFECAK_01066

228. D-xylonate reversible tranposrt (periplasm) (DXYLONtpp)
   D-xylonate [periplasm] ⇌ D-xylonate [cytosol]

229. 2-Deoxy-D-glucose transport via PEP:Pyr PTS (periplasm) (2DGLCptspp)
   2-deoxy-D-glucopyranose [periplasm] + phosphonatoenolpyruvate [cytosol] → 2-deoxy-D-glucopyranose 6-phosphate(2-) [cytosol] + pyruvate [cytosol]
   Genes: JNBFECAK_02419 and JNBFECAK_01822 and JNBFECAK_01824 and JNBFECAK_02420 and JNBFECAK_01823

230. arbutin transport via PEP:Pyr PTS (periplasm) (ARBTptspp)
   hydroquinone O-beta-D-glucopyranoside [periplasm] + phosphonatoenolpyruvate [cytosol] → arbutin 6-phosphate(2-) [cytosol] + pyruvate [cytosol]
   Genes: (JNBFECAK_03716 and JNBFECAK_02420 and JNBFECAK_02419) or (JNBFECAK_02706 and JNBFECAK_02420 and JNBFECAK_02419)

231. pyridoxal import (PYDXtpp)
   pyridoxal [periplasm] → pyridoxal [cytosol]

232. Na+/ 2,3-Dioxo-L-gulonate symport (periplasm) (23DOGULNt4pp)
   2,3-diketogulonate [periplasm] + sodium(1+) [periplasm] → 2,3-diketogulonate [cytosol] + sodium(1+) [cytosol]
   Genes: JNBFECAK_03567 and JNBFECAK_03569 and JNBFECAK_03568

233. pyridoxine import (PYDXNtpp)
   pyridoxine [periplasm] → pyridoxine [cytosol]

234. pyridoxamine import (PYDAMtpp)
   pyridoxaminium(1+) [periplasm] → pyridoxaminium(1+) [cytosol]

235. chitobiose transport via PEP:Pyr PTS (periplasm) (CHTBSptspp)
   N,N'-diacetylchitobiose [periplasm] + phosphonatoenolpyruvate [cytosol] → diacetylchitobiose-6'-phosphate(2-) [cytosol] + pyruvate [cytosol]
   Genes: JNBFECAK_01744 and JNBFECAK_01743 and JNBFECAK_01742 and JNBFECAK_02419 and JNBFECAK_02420

236. F- efflux transport (Ftpp)
   fluoride [cytosol] → fluoride [periplasm]
   Genes: JNBFECAK_00618

237. 2,3-dihydroxypropane 1-sulfonate transporter (DHPStr)
   3-sulfopropanediol(1-) [cytosol] → 3-sulfopropanediol(1-) [periplasm]
   Genes: JNBFECAK_03867

238. sulfoquinovose transporter (SQtr)
   6-sulfo-alpha-D-quinovose(1-) [periplasm] → 6-sulfo-alpha-D-quinovose(1-) [cytosol]
   Genes: JNBFECAK_03866

239. Quinate transport (periplasm) (QUIN2tpp)
   (-)-quinic acid [periplasm] ⇌ (-)-quinic acid [cytosol]

240. sn-Glycerol 2-phosphate transport via ABC system (periplasm) (GLYC2Pabcpp)
   ATP(4-) [cytosol] + glycerol 2-phosphate(2-) [periplasm] + H2O [cytosol] → ADP(3-) [cytosol] + glycerol 2-phosphate(2-) [cytosol] + hydron [cytosol] + phosphate [cytosol]
   Genes: JNBFECAK_03433 and JNBFECAK_03436 and JNBFECAK_03434 and JNBFECAK_03435

241. cystine efflux transport (CYSItpp)
   L-cystine [cytosol] → L-cystine [periplasm]
   Genes: JNBFECAK_03936

242. pseudouridine transport via permease (PSURItpp)
   pseudouridine [periplasm] → pseudouridine [cytosol]
   Genes: JNBFECAK_02163

243. Methane Transport(periplasm) (CH4t2pp)
   methane [cytosol] → methane [periplasm]

244. copper transport out via permease (no H+) (CUt2pp)
   copper(1+) [cytosol] → copper(1+) [periplasm]
   Genes: JNBFECAK_03274 or JNBFECAK_00460 or JNBFECAK_01360 or JNBFECAK_00567 or JNBFECAK_04161 or JNBFECAK_02917 or JNBFECAK_00858

245. CO2 transporter via diffusion (periplasm) (CO2tpp)
   CO2 [periplasm] ⇌ CO2 [cytosol]
   Genes: none (spontaneous)

246. acetaldehyde reversible transport (periplasm) (ACALDtpp)
   acetaldehyde [periplasm] ⇌ acetaldehyde [cytosol]
   Genes: none (spontaneous)

247. formaldehyde transport via diffusion (periplasm) (FALDtpp)
   formaldehyde [periplasm] ⇌ formaldehyde [cytosol]
   Genes: none (spontaneous)

248. h2s transport (periplasm) (H2St1pp)
   hydrogen sulfide [cytosol] → hydrogen sulfide [periplasm]
   Genes: none (spontaneous)

249. hydrogen transport diffusion (periplasm) (H2tpp)
   dihydrogen [periplasm] ⇌ dihydrogen [cytosol]
   Genes: none (spontaneous)

250. Methanol reversible transport via diffusion (periplasm) (MEOHtrpp)
   methanol [periplasm] ⇌ methanol [cytosol]
   Genes: none (spontaneous)

251. ethanol reversible transport via diffusion (periplasm) (ETOHtrpp)
   ethanol [periplasm] ⇌ ethanol [cytosol]
   Genes: none (spontaneous)

252. Dimethyl sulfoxide transport via diffusion (periplasm) (DMSOtpp)
   dimethyl sulfoxide [periplasm] ⇌ dimethyl sulfoxide [cytosol]
   Genes: none (spontaneous)

253. Galactitol transport via PEP:Pyr PTS (periplasm) (GALTptspp)
   galactitol [periplasm] + phosphonatoenolpyruvate [cytosol] → galactitol 1-phosphate(2-) [cytosol] + pyruvate [cytosol]
   Genes: GAP

254. methylpshophonic acid abc transporter (MEPNabcpp)
   ATP(4-) [cytosol] + H2O [cytosol] + methylphosphonate(1-) [periplasm] → ADP(3-) [cytosol] + hydron [cytosol] + methylphosphonate(1-) [cytosol] + phosphate [cytosol]
   Genes: GAP

255. L-valine transport via ABC system (periplasm) (VALabcpp)
   ATP(4-) [cytosol] + H2O [cytosol] + L-valine zwitterion [periplasm] → ADP(3-) [cytosol] + hydron [cytosol] + phosphate [cytosol] + L-valine zwitterion [cytosol]
   Genes: JNBFECAK_03440 and JNBFECAK_03439 and JNBFECAK_03443 and JNBFECAK_03438 and JNBFECAK_03437

256. L-valine transport out via proton antiport (periplasm) (VALt3pp)
   hydron [periplasm] + L-valine zwitterion [cytosol] → hydron [cytosol] + L-valine zwitterion [periplasm]
   Genes: (JNBFECAK_02673 and JNBFECAK_02672) or JNBFECAK_04141

257. L-valine reversible transport via proton symport (periplasm) (VALt2rpp)
   hydron [periplasm] + L-valine zwitterion [periplasm] → hydron [cytosol] + L-valine zwitterion [cytosol]
   Genes: JNBFECAK_00397

258. L-alanine transport via ABC system (periplasm) (ALAabcpp)
   L-alanine [periplasm] + ATP(4-) [cytosol] + H2O [cytosol] → ADP(3-) [cytosol] + L-alanine [cytosol] + hydron [cytosol] + phosphate [cytosol]
   Genes: JNBFECAK_03437 and JNBFECAK_03439 and JNBFECAK_03438 and JNBFECAK_03443 and JNBFECAK_03440

259. L-alanine export via facilited diffusion (ALAtpp)
   L-alanine [cytosol] → L-alanine [periplasm]
   Genes: JNBFECAK_02660

260. L-alanine transport in via sodium symport (periplasm) (ALAt4pp)
   L-alanine [periplasm] + sodium(1+) [periplasm] → L-alanine [cytosol] + sodium(1+) [cytosol]
   Genes: JNBFECAK_00006

261. L-alanine transport in via proton symport (periplasm) (ALAt2pp)
   L-alanine [periplasm] + hydron [periplasm] → L-alanine [cytosol] + hydron [cytosol]
   Genes: JNBFECAK_04210 or JNBFECAK_04130

262. choline transport via ABC system (periplasm) (CHLabcpp)
   ATP(4-) [cytosol] + choline [periplasm] + H2O [cytosol] → ADP(3-) [cytosol] + choline [cytosol] + hydron [cytosol] + phosphate [cytosol]
   Genes: JNBFECAK_02130 and JNBFECAK_02129 and JNBFECAK_02132 and JNBFECAK_02131

263. choline transport via proton antiport (periplasm) (CHLt3pp)
   choline [cytosol] + hydron [periplasm] → choline [periplasm] + hydron [cytosol]
   Genes: JNBFECAK_00535

264. choline transport via proton symport (periplasm) (CHLt2pp)
   choline [periplasm] + hydron [periplasm] → choline [cytosol] + hydron [cytosol]
   Genes: JNBFECAK_00313 or JNBFECAK_01806

265. L-cysteine uptake via ABC system (periplasm) (CYSabcpp), EC 3.6.3.21
   ATP(4-) [cytosol] + L-cysteine zwitterion [periplasm] + H2O [cytosol] → ADP(3-) [cytosol] + L-cysteine zwitterion [cytosol] + hydron [cytosol] + phosphate [cytosol]
   Genes: JNBFECAK_01921 and JNBFECAK_01923 and JNBFECAK_01920

266. L-cysteine export via ABC system (cytoplasm to periplasm) (CYSabc2pp), EC 3.6.3.21
   ATP(4-) [cytosol] + L-cysteine zwitterion [cytosol] + H2O [cytosol] → ADP(3-) [cytosol] + L-cysteine zwitterion [periplasm] + hydron [cytosol] + phosphate [cytosol]
   Genes: JNBFECAK_00937 and JNBFECAK_00936

267. L-cysteine export via facilitated transport (CYStpp)
   L-cysteine zwitterion [cytosol] → L-cysteine zwitterion [periplasm]
   Genes: JNBFECAK_02576 or JNBFECAK_01535

268. L-leucine transport via ABC system (periplasm) (LEUabcpp)
   ATP(4-) [cytosol] + H2O [cytosol] + L-leucine zwitterion [periplasm] → ADP(3-) [cytosol] + hydron [cytosol] + L-leucine zwitterion [cytosol] + phosphate [cytosol]
   Genes: (JNBFECAK_03438 and JNBFECAK_03443 and JNBFECAK_03440 and JNBFECAK_03437 and JNBFECAK_03439) or (JNBFECAK_03441 and JNBFECAK_03439 and JNBFECAK_03438 and JNBFECAK_03440 and JNBFECAK_03437)

269. L-leucine transport out via proton antiport (periplasm) (LEUt3pp)
   hydron [periplasm] + L-leucine zwitterion [cytosol] → hydron [cytosol] + L-leucine zwitterion [periplasm]
   Genes: JNBFECAK_01803 or JNBFECAK_04141

270. L-leucine reversible transport via proton symport (periplasm) (LEUt2rpp)
   hydron [periplasm] + L-leucine zwitterion [periplasm] → hydron [cytosol] + L-leucine zwitterion [cytosol]
   Genes: JNBFECAK_00397

271. L-methionine transport via ABC system (periplasm) (METabcpp)
   ATP(4-) [cytosol] + H2O [cytosol] + L-methionine [periplasm] → ADP(3-) [cytosol] + hydron [cytosol] + L-methionine [cytosol] + phosphate [cytosol]
   Genes: JNBFECAK_00194 and JNBFECAK_00193 and JNBFECAK_00195

272. L-methionine tranport out via proton antiport (periplasm) (METt3pp)
   hydron [periplasm] + L-methionine [cytosol] → hydron [cytosol] + L-methionine [periplasm]
   Genes: JNBFECAK_01803 or JNBFECAK_04141

273. L-serine via sodium symport (periplasm) (SERt4pp)
   sodium(1+) [periplasm] + L-serine [periplasm] → sodium(1+) [cytosol] + L-serine [cytosol]
   Genes: JNBFECAK_03077

274. L-serine export via facilitated transport (SERtpp)
   L-serine [cytosol] → L-serine [periplasm]
   Genes: JNBFECAK_01535

275. L-serine reversible transport via proton symport (periplasm) (SERt2rpp)
   hydron [periplasm] + L-serine [periplasm] → hydron [cytosol] + L-serine [cytosol]
   Genes: JNBFECAK_02789 or JNBFECAK_03102

276. L-isoleucine transport via ABC system (periplasm) (ILEabcpp)
   ATP(4-) [cytosol] + H2O [cytosol] + L-isoleucine zwitterion [periplasm] → ADP(3-) [cytosol] + hydron [cytosol] + L-isoleucine zwitterion [cytosol] + phosphate [cytosol]
   Genes: JNBFECAK_03439 and JNBFECAK_03438 and JNBFECAK_03443 and JNBFECAK_03440 and JNBFECAK_03437

277. L-isoleucine transport out via proton antiport (periplasm) (ILEt3pp)
   hydron [periplasm] + L-isoleucine zwitterion [cytosol] → hydron [cytosol] + L-isoleucine zwitterion [periplasm]
   Genes: JNBFECAK_04141

278. L-isoleucine reversible transport via proton symport (periplasm) (ILEt2rpp)
   hydron [periplasm] + L-isoleucine zwitterion [periplasm] → hydron [cytosol] + L-isoleucine zwitterion [cytosol]
   Genes: JNBFECAK_00397

279. spermidine transport via ABC system (periplasm) (SPMDabcpp), EC 3.6.3.31
   ATP(4-) [cytosol] + H2O [cytosol] + spermidine(3+) [periplasm] → ADP(3-) [cytosol] + hydron [cytosol] + phosphate [cytosol] + spermidine(3+) [cytosol]
   Genes: (JNBFECAK_01170 and JNBFECAK_01172 and JNBFECAK_01171 and JNBFECAK_01173) or (JNBFECAK_01445 and JNBFECAK_01444 and JNBFECAK_01443 and JNBFECAK_01442)

280. spermidine transport out via proton antiport (periplasm) (SPMDt3pp)
   hydron [periplasm] + spermidine(3+) [cytosol] → hydron [cytosol] + spermidine(3+) [periplasm]
   Genes: JNBFECAK_01602 and JNBFECAK_01601

281. Reduced glutathione via ABC system (periplasm) (GTHRDabcpp)
   ATP(4-) [cytosol] + glutathionate(1-) [periplasm] + H2O [cytosol] → ADP(3-) [cytosol] + glutathionate(1-) [cytosol] + hydron [cytosol] + phosphate [cytosol]
   Genes: JNBFECAK_00881 and JNBFECAK_00880 and JNBFECAK_00879 and JNBFECAK_00882

282. glutathione export via ABC system (cytoplasm to periplasm) (GTHRDabc2pp)
   ATP(4-) [cytosol] + glutathionate(1-) [cytosol] + H2O [cytosol] → ADP(3-) [cytosol] + glutathionate(1-) [periplasm] + hydron [cytosol] + phosphate [cytosol]
   Genes: JNBFECAK_00936 and JNBFECAK_00937

283. glycine transport in via sodium symport (periplasm) (GLYt4pp)
   glycine [periplasm] + sodium(1+) [periplasm] → glycine [cytosol] + sodium(1+) [cytosol]
   Genes: JNBFECAK_00006

284. glycine transport via facillitated diffusion (GLYtpp)
   glycine [cytosol] ⇌ glycine [periplasm]
   Genes: JNBFECAK_03920

285. glycine transport in via proton symport (periplasm) (GLYt2pp)
   glycine [periplasm] + hydron [periplasm] → glycine [cytosol] + hydron [cytosol]
   Genes: JNBFECAK_01806 or JNBFECAK_04210

286. Fructoselysine transport via proton symport (periplasm) (FRULYSt2pp)
   fructosyllysine(1+) [periplasm] + hydron [periplasm] → fructosyllysine(1+) [cytosol] + hydron [cytosol]
   Genes: JNBFECAK_03355

287. psicoselysine transport via proton symport (periplasm) (PSCLYSt2pp)
   hydron [periplasm] + psicosyllysine(1+) [periplasm] → hydron [cytosol] + psicosyllysine(1+) [cytosol]
   Genes: JNBFECAK_03355

288. beta-alanine transport in via proton symport (periplasm) (BALAt2pp)
   beta-alanine [periplasm] + hydron [periplasm] → beta-alanine [cytosol] + hydron [cytosol]
   Genes: JNBFECAK_04210

289. D-alanine transport in via proton symport (periplasm) (DALAt2pp)
   D-alanine [periplasm] + hydron [periplasm] → D-alanine [cytosol] + hydron [cytosol]
   Genes: JNBFECAK_04210

290. L-galactonate transport via proton symport (periplasm) (GALCTNLt2pp)
   L-galactonate [periplasm] + hydron [periplasm] → L-galactonate [cytosol] + hydron [cytosol]
   Genes: JNBFECAK_04359

291. thymine transport out via proton antiport (periplasm) (THYMt3pp)
   hydron [periplasm] + thymine [cytosol] → hydron [cytosol] + thymine [periplasm]

292. ethanolamine transport in via proton symport (ETHAt2pp)
   ethanolaminium(1+) [periplasm] + hydron [periplasm] → ethanolaminium(1+) [cytosol] + hydron [cytosol]

293. L-alanyl-L-glutamate transport in via proton symport (periplasm) (LALALGLUtpp)
   L-alanyl-L-glutamate(1-) [periplasm] + hydron [periplasm] → L-alanyl-L-glutamate(1-) [cytosol] + hydron [cytosol]
   Genes: JNBFECAK_01638 or JNBFECAK_03480 or JNBFECAK_04130 or JNBFECAK_00700

294. L-alanyl-D-glutamate transport in via proton symport (periplasm) (LALADGLUtpp)
   L-alanyl-D-glutamate(1-) [periplasm] + hydron [periplasm] → L-alanyl-D-glutamate(1-) [cytosol] + hydron [cytosol]
   Genes: JNBFECAK_00700 or JNBFECAK_01638 or JNBFECAK_03480 or JNBFECAK_04130

295. Biotin transport via proton symport (periplasm) (BTNt2ipp)
   biotinate [periplasm] + hydron [periplasm] → biotinate [cytosol] + hydron [cytosol]

296. D-tartrate transport via proton symport (3 H) (periplasm) (TARTt2_3pp)
   3 hydron [periplasm] + D-tartrate(2-) [periplasm] → 3 hydron [cytosol] + D-tartrate(2-) [cytosol]
   Genes: JNBFECAK_04122

297. quorum signal AI-2 exporter (AI2tpp)
   (2R,4S)-2-methyltetrahydrofuran-2,3,3,4-tetrol [cytosol] → (2R,4S)-2-methyltetrahydrofuran-2,3,3,4-tetrol [periplasm]
   Genes: JNBFECAK_01603

298. autoinducer-2 ABC transporter (AI2abcpp)
   ATP(4-) [cytosol] + H2O [cytosol] + (2R,4S)-2-methyltetrahydrofuran-2,3,3,4-tetrol [periplasm] → ADP(3-) [cytosol] + hydron [cytosol] + (2R,4S)-2-methyltetrahydrofuran-2,3,3,4-tetrol [cytosol] + phosphate [cytosol]
   Genes: JNBFECAK_01518 and JNBFECAK_01515 and JNBFECAK_01517 and JNBFECAK_01516

299. cholate transport via proton antiport (CHOLATEtpp)
   Cholate c [cytosol] + hydron [periplasm] → Cholate c [periplasm] + hydron [cytosol]
   Genes: JNBFECAK_04341

300. 4-hydroxybenzoate transport out via antiporter (4HBZt3pp)
   4-hydroxybenzoate [cytosol] + hydron [periplasm] → 4-hydroxybenzoate [periplasm] + hydron [cytosol]
   Genes: JNBFECAK_03224 and JNBFECAK_03225

301. uric acid transporter (URATEtpp)
   hydron [periplasm] + 7H-purine-2,6,8-triol [periplasm] → hydron [cytosol] + 7H-purine-2,6,8-triol [cytosol]
   Genes: JNBFECAK_02881